A KEGG organism pathway
Organism: Phenylobacterium sp. NIBR 498073 (Prokaryotes > Bacteria > Alphaproteobacteria > Phenylobacterium)
Projected from a reference pathway through KEGG orthologs, so not all of it need apply to this organism.
Only part of this genome's gene assignments is listed here.

## Reaction sequence 1 (genes listed for only part of it)
1) D-Fructose 6-phosphate => D-Glucosamine 6-phosphate. Reaction R00768.
2) D-Glucosamine 6-phosphate => alpha-D-Glucosamine 1-phosphate. alpha-D-Glucosamine 1-phosphate <=> D-Glucosamine 6-phosphate (R02060, EC 5.4.2.10). Catalysed by phosphoglucosamine mutase: glmM (O4N75_04530).
3) alpha-D-Glucosamine 1-phosphate => N-Acetyl-alpha-D-glucosamine 1-phosphate. Acetyl-CoA + alpha-D-Glucosamine 1-phosphate <=> CoA + N-Acetyl-alpha-D-glucosamine 1-phosphate (R05332, EC 2.3.1.157). Catalysed by bifunctional UDP-N-acetylglucosamine pyrophosphorylase / glucosamine-1-phosphate N-acetyltransferase: glmU (O4N75_10280).
4) N-Acetyl-alpha-D-glucosamine 1-phosphate => UDP-N-acetyl-alpha-D-glucosamine. UTP + N-Acetyl-alpha-D-glucosamine 1-phosphate <=> Diphosphate + UDP-N-acetyl-alpha-D-glucosamine (R00416, EC 2.7.7.23). Catalysed by bifunctional UDP-N-acetylglucosamine pyrophosphorylase / glucosamine-1-phosphate N-acetyltransferase: glmU.
5) UDP-N-acetyl-alpha-D-glucosamine => UDP-N-acetyl-3-(1-carboxyvinyl)-D-glucosamine. Reaction R00660.
6) UDP-N-acetyl-3-(1-carboxyvinyl)-D-glucosamine => UDP-N-acetylmuramate. UDP-N-acetylmuramate + NAD+ <=> UDP-N-acetyl-3-(1-carboxyvinyl)-D-glucosamine + NADH + H+ (R03191, EC 1.3.1.98). Catalysed by UDP-N-acetylmuramate dehydrogenase: murB (O4N75_09245). Alternatively: UDP-N-acetylmuramate + NADP+ <=> UDP-N-acetyl-3-(1-carboxyvinyl)-D-glucosamine + NADPH + H+ (R03192, EC 1.3.1.98). Catalysed by UDP-N-acetylmuramate dehydrogenase: murB.

## Reaction sequence 2
1) D-Glucose 1-phosphate => dTDP-glucose. dTTP + D-Glucose 1-phosphate <=> Diphosphate + dTDP-glucose (R02328, EC 2.7.7.24). Catalysed by glucose-1-phosphate thymidylyltransferase: rfbA (O4N75_16325).
2) dTDP-glucose => dTDP-4-oxo-6-deoxy-D-glucose. dTDP-glucose <=> dTDP-4-oxo-6-deoxy-D-glucose + H2O (R06513, EC 4.2.1.46). Catalysed by dTDP-glucose 4,6-dehydratase: rfbB (O4N75_16335).
3) dTDP-4-oxo-6-deoxy-D-glucose <=> dTDP-4-dehydro-beta-L-rhamnose (R06514, EC 5.1.3.13). Catalysed by dTDP-4-dehydrorhamnose 3,5-epimerase: rfbC (O4N75_02010), rfbC (O4N75_05060), rfbC (O4N75_18865).
4) dTDP-4-dehydro-beta-L-rhamnose => dTDP-L-rhamnose. dTDP-L-rhamnose + NADP+ <=> dTDP-4-dehydro-beta-L-rhamnose + NADPH + H+ (R02777, EC 1.1.1.133). Catalysed by dTDP-4-dehydrorhamnose reductase: rfbD (O4N75_16330).

## Reaction sequence 3 (genes listed for only part of it)
1) Sedoheptulose 7-phosphate => D-glycero-beta-D-manno-Heptose 7-phosphate. Reaction R05645.
2) D-glycero-beta-D-manno-Heptose 7-phosphate => D-glycero-beta-D-manno-Heptose 1,7-bisphosphate. ATP + D-glycero-beta-D-manno-Heptose 7-phosphate <=> ADP + D-glycero-beta-D-manno-Heptose 1,7-bisphosphate (R05646, EC 2.7.1.167). Catalysed by D-beta-D-heptose 7-phosphate kinase / D-beta-D-heptose 1-phosphate adenosyltransferase: rfaE2 (O4N75_12300).
3) D-glycero-beta-D-manno-Heptose 1,7-bisphosphate => D-glycero-beta-D-manno-Heptose 1-phosphate. D-glycero-beta-D-manno-Heptose 1,7-bisphosphate + H2O <=> D-glycero-beta-D-manno-Heptose 1-phosphate + Orthophosphate (R05647, EC 3.1.3.82). Catalysed by D-glycero-D-manno-heptose 1,7-bisphosphate phosphatase: O4N75_01915.
4) D-glycero-beta-D-manno-Heptose 1-phosphate => ADP-D-glycero-beta-D-manno-heptose. ATP + D-glycero-beta-D-manno-Heptose 1-phosphate <=> Diphosphate + ADP-D-glycero-beta-D-manno-heptose (R05644, EC 2.7.7.70). Catalysed by D-beta-D-heptose 7-phosphate kinase / D-beta-D-heptose 1-phosphate adenosyltransferase: rfaE2.
5) ADP-D-glycero-beta-D-manno-heptose <=> ADP-L-glycero-beta-D-manno-heptose (R05176, EC 5.1.3.20). Catalysed by ADP-L-glycero-D-manno-heptose 6-epimerase: rfaD (O4N75_12295).

## Reaction sequence 4 (genes listed for only part of it)
1) D-Ribulose 5-phosphate => D-Arabinose 5-phosphate. Reaction R01530.
2) D-Arabinose 5-phosphate => 3-Deoxy-D-manno-octulosonate 8-phosphate. 3-Deoxy-D-manno-octulosonate 8-phosphate + Orthophosphate <=> Phosphoenolpyruvate + D-Arabinose 5-phosphate + H2O (R03254, EC 2.5.1.55). Catalysed by 2-dehydro-3-deoxyphosphooctonate aldolase (KDO 8-P synthase): kdsA (O4N75_12305).
3) 3-Deoxy-D-manno-octulosonate 8-phosphate => 3-Deoxy-D-manno-octulosonate. Reaction R03350.
4) 3-Deoxy-D-manno-octulosonate => CMP-3-deoxy-D-manno-octulosonate. CTP + 3-Deoxy-D-manno-octulosonate <=> Diphosphate + CMP-3-deoxy-D-manno-octulosonate (R03351, EC 2.7.7.38). Catalysed by 3-deoxy-manno-octulosonate cytidylyltransferase (CMP-KDO synthetase): O4N75_19920.

## Reaction sequence 5 (genes listed for only part of it)
1) D-Glucose 1-phosphate => CDP-glucose. CTP + D-Glucose 1-phosphate <=> Diphosphate + CDP-glucose (R00956, EC 2.7.7.33). Catalysed by glucose-1-phosphate cytidylyltransferase: rfbF (O4N75_18880).
2) CDP-glucose => CDP-4-dehydro-6-deoxy-D-glucose. CDP-glucose <=> CDP-4-dehydro-6-deoxy-D-glucose + H2O (R02426, EC 4.2.1.45). Catalysed by CDP-glucose 4,6-dehydratase: rfbG (O4N75_18875).
3) CDP-4-dehydro-6-deoxy-D-glucose => CDP-4-dehydro-3,6-dideoxy-D-glucose. Reaction R03391 or R03392.
4) CDP-4-dehydro-3,6-dideoxy-D-glucose => CDP-abequose. Reaction R08711.

## Further reactions
UDP-N-acetyl-alpha-D-glucosamine => UDP-2-acetamido-2,6-dideoxy-beta-L-arabino-hexos-4-ulose. UDP-N-acetyl-alpha-D-glucosamine <=> UDP-2-acetamido-2,6-dideoxy-beta-L-arabino-hexos-4-ulose + H2O (R09697, EC 4.2.1.115). Catalysed by UDP-N-acetylglucosamine 4,6-dehydratase: pseB (O4N75_01620).
D-glycero-alpha-D-manno-Heptose 1,7-bisphosphate => D-glycero-alpha-D-manno-Heptose 1-phosphate. D-glycero-alpha-D-manno-Heptose 1,7-bisphosphate + H2O <=> D-glycero-alpha-D-manno-Heptose 1-phosphate + Orthophosphate (R09771, EC 3.1.3.83). Catalysed by D-glycero-D-manno-heptose 1,7-bisphosphate phosphatase: O4N75_01915.
N-Acetylmuramic acid alpha-1-phosphate => UDP-N-acetylmuramate. N-Acetylmuramic acid alpha-1-phosphate + UTP <=> UDP-N-acetylmuramate + Diphosphate (R11025, EC 2.7.7.99). Catalysed by N-acetyl-alpha-D-muramate 1-phosphate uridylyltransferase: O4N75_02310.
alpha-D-Glucose => alpha-D-Glucose 6-phosphate. ATP + alpha-D-Glucose <=> ADP + alpha-D-Glucose 6-phosphate (R01786, EC 2.7.1.2). Catalysed by glucokinase: glk (O4N75_08810), glk (O4N75_20635).
alpha-D-Glucose 6-phosphate <=> D-Fructose 6-phosphate (R13199, EC 5.3.1.9). Catalysed by glucose-6-phosphate isomerase: pgi (O4N75_20285).

The pathway described above: Biosynthesis of nucleotide sugars - Phenylobacterium sp. NIBR 498073
KEGG pathway phey01250
Class: Pathway map

## Modules complete in this genome
UDP-Glc biosynthesis, Glc => UDP-Glc (M00549)
dTDP-L-Rha biosynthesis, Glc-1P => dTDP-L-Rha (M00793)
UDP-GlcNAc biosynthesis, prokaryotes, Fru-6P => UDP-GlcNAc (M00909)
UDP-MurNAc biosynthesis, Fru-6P => UDP-MurNAc (M00995)
